# D-Amino acid metabolism - Nostoc sp. ATCC 53789
KEGG pathway nost00470
Organism: Nostoc sp. ATCC 53789 (Prokaryotes > Bacteria > Cyanobacteriota > Nostoc)
Genes are placed on KEGG's reference pathway by orthology. The organism may not use every step.
Class: Metabolism > Metabolism of other amino acids

[Reactions]
L-Alanine <=> D-Alanine (R00401, EC 5.1.1.1). Catalysed by alanine racemase: GJB62_11360.
D-Alanine => D-Alanyl-D-alanine. ATP + 2 D-Alanine <=> ADP + Orthophosphate + D-Alanyl-D-alanine (R01150, EC 6.3.2.4). Catalysed by D-alanine-D-alanine ligase: GJB62_11545, GJB62_30045.
D-Glutamine => D-Glutamate. D-Glutamine + H2O <=> D-Glutamate + Ammonia (R01579, EC 3.5.1.2). Catalysed by glutaminase: GJB62_17890, glsA (GJB62_26115); phosphoribosylformylglycinamidine synthase subunit PurQ / glutaminase: purQ (GJB62_29850).
D-Glutamate => UDP-N-acetylmuramoyl-L-alanyl-D-glutamate. ATP + UDP-N-acetylmuramoyl-L-alanine + D-Glutamate <=> ADP + Orthophosphate + UDP-N-acetylmuramoyl-L-alanyl-D-glutamate (R02783, EC 6.3.2.9). Catalysed by UDP-N-acetylmuramoylalanine--D-glutamate ligase: GJB62_20135.
D-Glutamate => N-Acetyl-D-glutamate. D-Glutamate + Acetyl-CoA <=> N-Acetyl-D-glutamate + CoA (R13096, EC 2.3.1.-). Catalysed by D-glutamate N-acetyltransferase: GJB62_29925.
N-Acetyl-D-glutamate <=> N-Acetyl-L-glutamate (R13097, EC 5.1.1.25). Catalysed by L-Ala-D/L-Glu epimerase / N-acetyl-D-glutamate racemase: GJB62_29930.
L-Glutamate <=> D-Glutamate (R00260, EC 5.1.1.3). Catalysed by glutamate racemase: GJB62_05690.
LL-2,6-Diaminoheptanedioate <=> meso-2,6-Diaminoheptanedioate (R02735, EC 5.1.1.7). Catalysed by diaminopimelate epimerase: GJB62_08395.
meso-2,6-Diaminoheptanedioate => L-Lysine. meso-2,6-Diaminoheptanedioate <=> L-Lysine + CO2 (R00451, EC 4.1.1.20). Catalysed by diaminopimelate decarboxylase: GJB62_05670, lysA (GJB62_10325).
